# Vitamin B6 metabolism - Legionella pneumophila subsp. pneumophila ATCC 43290 (serogroup 12)
KEGG pathway lpe00750
Organism: Legionella pneumophila subsp. pneumophila ATCC 43290 (serogroup 12) (Prokaryotes > Bacteria > other Gammaproteobacteria > Legionella)
Projected from a reference pathway through KEGG orthologs, so not all of it need apply to this organism.
Class: Metabolism > Metabolism of cofactors and vitamins

Pyridoxal phosphate biosynthesis, erythrose-4P => pyridoxal-P (module M00124, partly present):
(1) D-Erythrose 4-phosphate <=> 4-Phospho-D-erythronate. Reaction R01825. No gene is listed for this step.
(2) 4-Phospho-D-erythronate <=> 2-Oxo-3-hydroxy-4-phosphobutanoate. 4-Phospho-D-erythronate + NAD+ <=> 2-Oxo-3-hydroxy-4-phosphobutanoate + NADH + H+ (R04210, EC 1.1.1.290). Catalysed by erythronate-4-phosphate dehydrogenase: lp12_0940.
(3) 2-Oxo-3-hydroxy-4-phosphobutanoate <=> O-Phospho-4-hydroxy-L-threonine. O-Phospho-4-hydroxy-L-threonine + 2-Oxoglutarate <=> 2-Oxo-3-hydroxy-4-phosphobutanoate + L-Glutamate (R05085, EC 2.6.1.52). Catalysed by phosphoserine aminotransferase: lp12_1356.
(4) O-Phospho-4-hydroxy-L-threonine => 2-Amino-3-oxo-4-phosphonooxybutyrate. O-Phospho-4-hydroxy-L-threonine + NAD+ <=> 2-Amino-3-oxo-4-phosphonooxybutyrate + NADH + H+ (R05681, EC 1.1.1.262). Catalysed by 4-hydroxythreonine-4-phosphate dehydrogenase: lp12_0302.
(5) 2-Amino-3-oxo-4-phosphonooxybutyrate => 3-Amino-2-oxopropyl phosphate. 2-Amino-3-oxo-4-phosphonooxybutyrate <=> 3-Amino-2-oxopropyl phosphate + CO2 (R07406, EC 1.1.1.262). Catalysed by 4-hydroxythreonine-4-phosphate dehydrogenase: lp12_0302.
(6) 3-Amino-2-oxopropyl phosphate => Pyridoxine phosphate. 3-Amino-2-oxopropyl phosphate + 1-Deoxy-D-xylulose 5-phosphate <=> Pyridoxine phosphate + Orthophosphate + 2 H2O (R05838, EC 2.6.99.2). Catalysed by pyridoxine 5-phosphate synthase: lp12_0968.
(7) Pyridoxine phosphate => Pyridoxal phosphate. Pyridoxine phosphate + Oxygen <=> Hydrogen peroxide + Pyridoxal phosphate (R00278, EC 1.4.3.5). Catalysed by pyridoxamine 5'-phosphate oxidase: lp12_0541, lp12_2131.

Further reactions:
* O-Phospho-4-hydroxy-L-threonine => 4-Hydroxy-L-threonine. O-Phospho-4-hydroxy-L-threonine + H2O <=> 4-Hydroxy-L-threonine + Orthophosphate (R05086, EC 4.2.3.1). Catalysed by threonine synthase: lp12_1581.
* Pyridoxine <=> Pyridoxal. Pyridoxine + Oxygen <=> Pyridoxal + Hydrogen peroxide (R01711, EC 1.4.3.5). Catalysed by pyridoxamine 5'-phosphate oxidase: lp12_0541, lp12_2131.
* Pyridoxamine phosphate => Pyridoxal phosphate. Pyridoxamine phosphate + H2O + Oxygen <=> Pyridoxal phosphate + Ammonia + Hydrogen peroxide (R00277, EC 1.4.3.5). Catalysed by pyridoxamine 5'-phosphate oxidase: lp12_0541, lp12_2131.
* Pyridoxamine <=> Pyridoxal. Pyridoxamine + H2O + Oxygen <=> Pyridoxal + Ammonia + Hydrogen peroxide (R01710, EC 1.4.3.5). Catalysed by pyridoxamine 5'-phosphate oxidase: lp12_0541, lp12_2131.
